L-glutamate degradation V (via hydroxyglutarate) in an organism or community that the file does not name
Subsystem of Oscillatoria-nigro-viridis (paromita98/RECONSTRUCTION-OF-GENOME-SCALE-METABOLIC-MODEL), a genome-scale metabolic model of an organism or community that the file does not name. It holds 6 reactions.

- H2O + NAD + L-Glutamate <=> H+ + NH3 + NADH + 2-Oxoglutarate in the cytosol. L-Glutamate:NAD+ oxidoreductase (deaminating) (EC 1.4.1.3), no gene assigned.
- Acetate + Butyryl-CoA <=> Acetyl-CoA + Butyrate in the cytosol. Butanoyl-CoA:acetate CoA-transferase (EC 2.8.3.8), no gene assigned.
- Acetate + Acetoacetyl-CoA <=> Acetyl-CoA + Acetoacetate in the cytosol. Acetoacetyl-CoA:acetate CoA-transferase (EC 2.8.3.8), no gene assigned.
- H+ + Acetyl-CoA + 3-Hydroxy-5-oxohexanoate <=> Acetate + 3-Hydroxy-5-oxohexanoyl-CoA in the cytosol. 3-hydroxy-5-oxohexanoyl-CoA:acetate CoA-transferase (EC 2.8.3.8), no gene assigned.
- Acetate + Acyl-CoA => H+ + Acetyl-CoA + Alkanate in the cytosol. Acyl-CoA:acetate CoA-transferase (EC 2.8.3.8), no gene assigned.
- Acetyl-CoA + Hexanoate <=> Acetate + Hexanoyl-CoA in the cytosol. Acetyl-CoA:hexanoate-CoA transferase (EC 2.8.3.8), no gene assigned.